Reactions with no subsystem in an organism or community that the file does not name (part 15 of 16)
Subsystem of metaCyc (sthiele/pyasp), a genome-scale metabolic model of an organism or community that the file does not name. It holds 3270 reactions.

2798. 3.1.6.4-RXN (_3.1.6.4-RXN)
   [chondroitin]-6-O-sulfo-N-acetylgalactosamine: C8H13NO9R2R1S + H2O: H2O <-> [chondroitin]-N-acetyl-galactosamine: C8H13NO6R2R1 + sulfate: O4S  (CCO-CYTOSOL)

2799. 3.1.6.13-RXN (_3.1.6.13-RXN)
   [heparan-sulfate]-2-O-sulfo-alpha-L-iduronate: C6H7O10R1R2S + H2O: H2O <-> [heparan-sulfate]-alpha-L-iduronate: C6H8O7R1R2 + sulfate: O4S  (CCO-CYTOSOL)

2800. 5.1.3.17-RXN (_5.1.3.17-RXN)
   [heparan-sulfate]-beta-D-glucuronate: C6H8O7R1R2 <-> [heparan-sulfate]-alpha-L-iduronate: C6H8O7R1R2  (CCO-CYTOSOL)

2801. 3.1.6.14-RXN (_3.1.6.14-RXN)
   [heparan sulfate]-alpha-N-acetyl-D-glucosamine-6-O-sulfate: C8H12NO9R1R2S + H2O: H2O <-> [heparan sulfate]-N-acetyl-alpha-D-glucosamine: C8H13NO6R1R2 + sulfate: O4S  (CCO-CYTOSOL)

2802. 3.1.6.15-RXN (_3.1.6.15-RXN)
   [heparin]-alpha-N-sulfo-D-glucosamine-3-O-sulfate: C6H9NO11R1R2S2 + H2O: H2O <-> [heparin]-alpha-N-sulfo-D-glucosamine: C6H10NO8R1R2S + sulfate: O4S  (CCO-CYTOSOL)

2803. 3.1.6.18-RXN (_3.1.6.18-RXN)
   [chondroitin-sulfate]-2-O-sulfo-beta-D-glucuronate: C6H7O10R1R2S + H2O: H2O <-> [chondroitin]-beta-D-glucuronate: C6H7O7R1R2 + sulfate: O4S  (CCO-CYTOSOL)

2804. N-acetyl-D-galactosamine-6-sulfate 6-sulfohydrolase (RXN-11568)
   [keratan]-galactose 6'-sulfate: C6H10O9R2R1S + H2O: H2O <-> [keratan]-galactose: C6H10O6R2R1 + sulfate: O4S  (CCO-CYTOSOL)

2805. 2-sulfo-L-iduronate 2-sulfatase (RXN-11569)
   [dermatan-sulfate]-2-O-sulfo-alpha-L-iduronate: C6H7O10R1R2S + H2O: H2O <-> [dermatan]-alpha-L-iduronate: C6H7O7R1R2 + sulfate: O4S  (CCO-CYTOSOL)

2806. 3.2.1.76-RXN (_3.2.1.76-RXN)
   [dermatan]-alpha-L-iduronate: C6H7O7R1R2 + H2O: H2O <-> alpha-L-iduronate: C6H9O7 + [dermatan]-N-acetylgalactosamine: C8H13NO6R2R1  (CCO-CYTOSOL)

2807. RXN-11570
   [keratan sulfate]-alpha-N-acetyl-D-glucosamine-6-O-sulfate: C8H12NO9R1R2S + H2O: H2O <-> [keratan sulfate]-alpha-N-acetyl-D-glucosamine: C8H13NO6R1R2 + sulfate: O4S  (CCO-CYTOSOL)

2808. glucuronate-2-sulfatase (RXN-11571)
   [heparan-sulfate]-2-O-sulfo-beta-D-glucuronate: C6H7O10R1R2S + H2O: H2O <-> [heparan-sulfate]-beta-D-glucuronate: C6H8O7R1R2 + sulfate: O4S  (CCO-CYTOSOL)

2809. [heparan sulfate]-uronosyl-2-O-sulfotransferase (RXN-11559)
   [heparan-sulfate]-beta-D-glucuronate: C6H8O7R1R2 + phosphoadenosine-5'-phosphosulfate: C10H11N5O13P2S <-> [heparan-sulfate]-2-O-sulfo-beta-D-glucuronate: C6H7O10R1R2S + adenosine 3',5'-bisphosphate: C10H11N5O10P2  (CCO-CYTOSOL)

2810. 3'-phosphoadenylyl-sulfate:amine N-sulfotransferase (ARYLAMINE-SULFOTRANSFERASE-RXN)
   phosphoadenosine-5'-phosphosulfate: C10H11N5O13P2S + an amine: <-> adenosine 3',5'-bisphosphate: C10H11N5O10P2 + a sulfamate: H2NO3RS  (CCO-CYTOSOL)

2811. 3'-phosphoadenylyl keratan sulfotransferase (KERATAN-SULFOTRANSFERASE-RXN)
   a keratan: C20H33NO16R1R2 + phosphoadenosine-5'-phosphosulfate: C10H11N5O13P2S <-> keratan sulfate: C14H21NO17R1R2S2 + adenosine 3',5'-bisphosphate: C10H11N5O10P2  (CCO-CYTOSOL)

2812. 3'-phosphoadenylyl-sulfate:protein-tyrosine O-sulfotransferase (PROTEIN-TYROSINE-SULFOTRANSFERASE-RXN)
   a protein L-tyrosine: C10H10N2O3Protein2 + phosphoadenosine-5'-phosphosulfate: C10H11N5O13P2S <-> adenosine 3',5'-bisphosphate: C10H11N5O10P2 + a protein L-tyrosine-O-sulfate: C10H10N2O3Protein2  (CCO-CYTOSOL)

2813. RXN-10453
   an 11-hydroxyjasmonate: C12H18O4 + phosphoadenosine-5'-phosphosulfate: C10H11N5O13P2S <-> adenosine 3',5'-bisphosphate: C10H11N5O10P2 + an 11-hydroxyjasmonate sulfate: C12H18O7S  (CCO-CYTOSOL)

2814. myrosinase (RXN-9946)
   a thioglucoside: C6H11O5RS + H2O: H2O <-> a sugar: + a thiol: HRS  (CCO-CYTOSOL)

2815. cerebrosidase (GLYCOSYLCERAMIDASE-RXN)
   glycosyl-N-acylsphingosine: C29H54NO8R + H2O: H2O <-> a sphingosine-containing ceramide: C19H36NO3R + a sugar:  (CCO-CYTOSOL)

2816. EGCase (ENDOGLYCOSYLCERAMIDASE-RXN)
   H2O: H2O + oligoglycosylglucosylceramide: C24H45NO8R2 <-> a sphingosine-containing ceramide: C19H36NO3R + oligoglycosylglucose: C5H9O6R  (CCO-CYTOSOL)

2817. 3.1.4.37-RXN (_3.1.4.37-RXN)
   H2O: H2O + a nucleoside 2',3'-cyclic phosphate: C5H7O6RP <-> a nucleoside 2'-phosphate: C5H10O7RP  (CCO-CYTOSOL)

2818. 3.1.4.39-RXN (_3.1.4.39-RXN)
   1-alkyl-sn-glycero-3-phosphoethanolamine: C5H13NO6RP + H2O: H2O <-> ethanolamine: C2H8NO + a 1-alkyl-sn-glycerol-3-phosphate: C3H8O6R1P  (CCO-CYTOSOL)

2819. 3.5.1.60-RXN (_3.5.1.60-RXN)
   N-(long-chain-acyl)ethanolamine: C3H6NO2R + H2O: H2O <-> a long chain carboxylate: CHO2R + ethanolamine: C2H8NO  (CCO-CYTOSOL)

2820. GPI-PLD (GLYCOPROTEIN-PHOSPHOLIPASE-D-RXN)
   6-(alpha-D-glucosaminyl)-1-phosphatidyl-1D-myo-inositol: C17H28NO17R2P + H2O: H2O <-> a 1,2-diacylglycerol-3-phosphate: C5H5O8R1R2P + 1-(2-amino-2-deoxy-alpha-D-glucopyranoside)-1D-myo-inositol: C12H24NO10  (CCO-CYTOSOL)

2821. 3.2.1.144-RXN (_3.2.1.144-RXN)
   a 3-deoxyoctulosonyl-lipopolysaccharide: C8H13O8R + H2O: H2O <-> 3-deoxy-D-manno-octulosonate: C8H13O8 + a lipopolysaccharide: C205H366N3O117P5  (CCO-CYTOSOL)

2822. 4.1.2.23-RXN (_4.1.2.23-RXN)
   3-deoxy-D-manno-octulosonate: C8H13O8 <-> D-arabinose: C5H10O5 + pyruvate: C3H3O3  (CCO-CYTOSOL)

2823. 4-HYDROXY-2-KETOPIMELATE-LYSIS-RXN (_4-HYDROXY-2-KETOPIMELATE-LYSIS-RXN)
   4-hydroxy-2-ketopimelate: C7H8O6 <-> succinate semialdehyde: C4H5O3 + pyruvate: C3H3O3  (CCO-CYTOSOL)

2824. 4.1.2.18-RXN (_4.1.2.18-RXN)
   2-dehydro-3-deoxy-L-arabinonate: C5H7O5 <-> glycolaldehyde: C2H4O2 + pyruvate: C3H3O3  (CCO-CYTOSOL)

2825. 4.1.2.28-RXN (_4.1.2.28-RXN)
   2-dehydro-3-deoxy-D-pentonate: C5H7O5 <-> glycolaldehyde: C2H4O2 + pyruvate: C3H3O3  (CCO-CYTOSOL)

2826. RXN-10857
   7,8-dihydromonapterin: C9H13N5O4 <-> glycolaldehyde: C2H4O2 + 6-hydroxymethyl-7,8-dihydropterin: C7H9N5O2  (CCO-CYTOSOL)

2827. 4.1.2.20-RXN (_4.1.2.20-RXN)
   2-dehydro-3-deoxy-D-glucarate: C6H6O7 <-> pyruvate: C3H3O3 + tartronate semialdehyde: C3H3O4  (CCO-CYTOSOL)

2828. 23-DIMETHYLMALATE-LYASE-RXN (_23-DIMETHYLMALATE-LYASE-RXN)
   (2R,3S)-2,3-dimethylmalate: C6H8O5 <-> pyruvate: C3H3O3 + propionate: C3H5O2  (CCO-CYTOSOL)

2829. 4.1.3.17-RXN (_4.1.3.17-RXN)
   4-hydroxy-4-methyl-2-oxoglutarate: C6H6O6 <-> 2 pyruvate: C3H3O3  (CCO-CYTOSOL)

2830. RXN0-5261
   pyruvate: C3H3O3 + 2 H+: H + 2 e-: <-> (R)-lactate: C3H5O3  (CCO-CYTOSOL)

2831. 3.2.1.150-RXN (_3.2.1.150-RXN)
   a xylose-only xyloglucan: C39H66O33 + H2O: H2O <-> alpha-D-xylosyl-(1->6)-beta-D-glucosyl- (1->4)-beta-D-glucosyl-(6->1)-alpha-D-xylose: C22H38O19 + alpha-D-xylosyl-(1->6)-beta-D-glucosyl- (1->4)-beta-D-glucose: C17H30O15  (CCO-CYTOSOL)

2832. 3.2.1.151-RXN (_3.2.1.151-RXN)
   a xylose/galactose/fucose xyloglucan: C58H98O50 + H2O: H2O <-> xyloglucan oligosaccharide: C22H37O19R  (CCO-CYTOSOL)

2833. 3.2.1.155-RXN (_3.2.1.155-RXN)
   a xylose/galactose/fucose xyloglucan: C58H98O50 + H2O: H2O <-> xyloglucan oligosaccharide: C22H37O19R + a xylose/galactose/fucose xyloglucan: C58H98O50  (CCO-CYTOSOL)

2834. alpha-D-xyloside xylohydrolase (RXN0-5001)
   xyloglucan oligosaccharide: C22H37O19R <-> alpha-D-xylose: C5H10O5  (CCO-CYTOSOL)

2835. 3.2.1.156-RXN (_3.2.1.156-RXN)
   beta-D-xylopyranosyl-(1->4)-beta-D-xylopyranosyl-(1->4)-beta-D-xylopyranose-oligosaccharide: C15H25O13R + H2O: H2O <-> beta-D-xylose: C5H10O5 + beta-D-xylopyranosyl-(1->4)-beta-D-xylopyranose-oligosaccharide: C10H17O9R  (CCO-CYTOSOL)

2836. 3.2.1.26-RXN (_3.2.1.26-RXN)
   sucrose-6-phosphate: C12H21O14P + H2O: H2O <-> beta-D-glucose-6-phosphate: C6H11O9P + beta-D-fructofuranose: C6H12O6  (CCO-CYTOSOL)

2837. 3.2.1.80-RXN (_3.2.1.80-RXN)
   a fructan: <-> beta-D-fructofuranose: C6H12O6 + a fructan:  (CCO-CYTOSOL)

2838. RXN-9985
   a beta-D-fructofuranoside: C12H20O11R2R1 + H2O: H2O <-> a beta-D-fructofuranoside: C12H20O11R2R1 + beta-D-fructofuranose: C6H12O6  (CCO-CYTOSOL)

2839. 3.2.1.35-RXN (_3.2.1.35-RXN)
   hyaluronan: C14H21NO12R1R2 + H2O: H2O <-> hyaluronate: C15H24NO12  (CCO-CYTOSOL)

2840. 3.2.1.36-RXN (_3.2.1.36-RXN)
   hyaluronan: C14H21NO12R1R2 + H2O: H2O <-> hyaluronate beta1,4 oligosaccharide: C14H22NO12  (CCO-CYTOSOL)

2841. 3.2.1.52-RXN (_3.2.1.52-RXN)
   H2O: H2O + an N-acetyl-D-hexosaminide: <-> an organic molecule: HR + an N-acetyl-D-hexosamine:  (CCO-CYTOSOL)

2842. 3.2.1.56-RXN (_3.2.1.56-RXN)
   H2O: H2O + 3-D-glucuronosyl-N2-,6-disulo-beta-D-glucosamine: C12H18NO17S2 <-> D-glucuronate: C6H9O7 + N2-,6-disulfo-D-glucosamine: C6H11NO11S2  (CCO-CYTOSOL)

2843. 3.2.1.82-RXN (_3.2.1.82-RXN)
   a pectate: C18H25O18R + H2O: H2O <-> a pectate: C18H25O18R + digalacturonate: C12H16O13  (CCO-CYTOSOL)

2844. 4.2.2.2-RXN (_4.2.2.2-RXN)
   a pectate: C18H25O18R <-> a pectate: C18H25O18R + a pectate oligosaccharide with 4-(4-deoxy-alpha-D-galact-4-enuronosyl)-D-galacturonate end: C24H30O23R  (CCO-CYTOSOL)

2845. 4.2.2.22-RXN (_4.2.2.22-RXN)
   a pectate: C18H25O18R <-> a pectate: C18H25O18R + delta4,5-unsaturated trigalacturonate: C18H21O18  (CCO-CYTOSOL)

2846. delta4,5-unsaturated trigalacturonate lyase (RXN-11461)
   delta4,5-unsaturated trigalacturonate: C18H21O18 <-> 4-(4-deoxy-alpha-D-galact-4-enuronosyl)-D-galacturonate: C12H14O12 + 5-dehydro-4-deoxy-D-glucuronate: C6H7O6  (CCO-CYTOSOL)

2847. 4.2.2.9-RXN (_4.2.2.9-RXN)
   a pectate: C18H25O18R <-> a pectate: C18H25O18R + 4-(4-deoxy-alpha-D-galact-4-enuronosyl)-D-galacturonate: C12H14O12  (CCO-CYTOSOL)

2848. OGTE (OLIGOGALACTURONIDE-LYASE-RXN)
   4-(4-deoxy-alpha-D-galact-4-enuronosyl)-D-galacturonate: C12H14O12 <-> 2 5-dehydro-4-deoxy-D-glucuronate: C6H7O6  (CCO-CYTOSOL)

2849. 4-(4-deoxy-alpha-D-galact-4-enuronosyl)-D-galacturonate synthase (RXN-11460)
   trigalacturonate: C18H23O19 <-> D-galacturonate: C6H9O7 + 4-(4-deoxy-alpha-D-galact-4-enuronosyl)-D-galacturonate: C12H14O12  (CCO-CYTOSOL)

2850. 3.2.1.97-RXN (_3.2.1.97-RXN)
   D-galactosyl-3-(N-acetyl-alpha-D-galactosaminyl)-L-serine: C17H28N2O12a protein2 + H2O: H2O <-> D-galactosyl-3-N-acetyl-alpha-D-galactosamine: C14H25NO11 + a protein L-serine: C3H5NO2Protein2  (CCO-CYTOSOL)

2851. 5.1.1.16-RXN (_5.1.1.16-RXN)
   a protein L-serine: C3H5NO2Protein2 <-> a protein D-serine: C3H5NO2Protein2  (CCO-CYTOSOL)

2852. bis-D-fructose 2',1:2,1'-dianhydride fructohydrolase (DIFRUCTOSE-ANHYDRIDE-SYNTHASE-RXN)
   H2O: H2O + bis-D-fructos 2',1:2,1'-dianhydride: C12H20O10 <-> inulobiose: C12H22O11  (CCO-CYTOSOL)

2853. Glycyrrhizinate glucuronosylhydrolase (GLYCYRRHIZINATE-BETA-GLUCURONIDASE-RXN)
   H2O: H2O + glycyrrhizinate: C42H59O16 <-> glycyrrhetinate: C30H45O4 + 1,2-beta-D-glucuronosyl-D-glucuronate: C12H16O13  (CCO-CYTOSOL)

2854. Quercitrin 3-L-rhamnohydrolase (QUERCITRINASE-RXN)
   H2O: H2O + quercitrin: C21H19O11 <-> a quercetin: C15H10O7 + L-rhamnose: C6H12O5  (CCO-CYTOSOL)

2855. hyaluronidase (RXN-11618)
   dermatan sulfate: C14H19NO18R1R2S2 + H2O: H2O <-> dermatan sulfate disaccharide: C14H21NO18S2  (CCO-CYTOSOL)

2856. RXN-11620
   chondroitin sulfate: C14H19NO18R1R2S2 + H2O: H2O <-> chondroitin sulfate disaccharide: C14H21NO18S2  (CCO-CYTOSOL)

2857. RXN-11622
   an N-acetyl-D-galactosalaminyl-[glycan]: C8H14NO6a glycan + H2O: H2O <-> a glycan: + N-acetyl-beta-D-galactosamine: C8H15NO6  (CCO-CYTOSOL)

2858. 1,4-alpha-D-glucan glucanohydrolase (RXN-1823)
   starch: + H2O: H2O <-> a large-branched glucan:  (CCO-CYTOSOL)

2859. R-enzyme (RXN-1824)
   a large-branched glucan: <-> a long-linear glucan:  (CCO-CYTOSOL)

2860. 1,4-alpha-D-glucan glucanohydrolase (RXN-1825)
   a long-linear glucan: + H2O: H2O <-> a short glucan:  (CCO-CYTOSOL)

2861. RXN-1827
   a 1,4-alpha-D-glucan: C6H10O5R2 + H2O: H2O <-> a 1,4-alpha-D-glucan: C6H10O5R2 + alpha-maltose: C12H22O11  (CCO-CYTOSOL)

2862. 2.4.1.19-RXN (_2.4.1.19-RXN)
   a 1,4-alpha-D-glucan: C6H10O5R2 <-> a cyclodextrin:  (CCO-CYTOSOL)

2863. DEXTRIN-DEXTRANASE-RXN
   a 1,4-alpha-D-glucan: C6H10O5R2 + a 1-6-alpha-D-glucan: <-> a 1,4-alpha-D-glucan: C6H10O5R2 + a 1-6-alpha-D-glucan:  (CCO-CYTOSOL)

2864. (1->4)-alpha-D-glucan:(1->4)-alpha-D-glucan 6-alpha-D-[(1->4)-alpha-D-glucano]-transferase (RXN-7710)
   a 1,4-alpha-D-glucan: C6H10O5R2 <-> starch:  (CCO-CYTOSOL)

2865. RXN0-5181
   a 1,4-alpha-D-glucan: C6H10O5R2 + H2O: H2O <-> maltohexaose: C36H62O31  (CCO-CYTOSOL)

2866. (1->4)-alpha-D-galacturonan glycanohydrolase (RXN-2103)
   a homogalacturonan: C18H24O17R1R2 + H2O: H2O <-> a homogalacturonan: C18H24O17R1R2 + a homogalacturonan: C18H24O17R1R2  (CCO-CYTOSOL)

2867. Oligosaccharide lacto-N-biosylhydrolase (RXN-8731)
   lacto-N-tetraose: C26H45NO21 + H2O: H2O <-> lacto-N-biose: C14H25NO11 + lactose: C12H22O11  (CCO-CYTOSOL)

2868. RXN0-5363
   lactose: C12H22O11 <-> allolactose: C12H22O11  (CCO-CYTOSOL)

2869. Dug (RXN-11048)
   a DNA containing a mismatch: + H2O: H2O <-> a DNA containing abasic site: + uracil: C4H4N2O2  (CCO-CYTOSOL)

2870. G/T glycosylase (RXN-11049)
   a DNA containing a mismatch: + H2O: H2O <-> a DNA containing abasic site: + thymine: C5H6N2O2  (CCO-CYTOSOL)

2871. double-stranded uracil-DNA glycosylase (RXN0-1922)
   DNA containing a base with lesion: + H2O: H2O <-> a DNA containing abasic site: + base with lesion:  (CCO-CYTOSOL)

2872. 4.2.99.18-RXN (_4.2.99.18-RXN)
   a DNA containing abasic site: <-> a 5'-phosphopolynucleotide: + a 3'-terminal unsaturated sugar:  (CCO-CYTOSOL)

2873. RXN-44
   uracil: C4H4N2O2 <-> 2-hydroxy-4-carboxypyrimidine: C5H3N2O3  (CCO-CYTOSOL)

2874. RXN-47
   2-hydroxy-4-carboxypyrimidine: C5H3N2O3 <-> 2-amino-4-carboxypyrimidine: C5H4N3O2  (CCO-CYTOSOL)

2875. UDG (ambiguous) (RXN0-2584)
   a DNA with uracil: <-> an AP(apurinic or apyrimidinic) site created by glycosylic bond cleavage: + uracil: C4H4N2O2  (CCO-CYTOSOL)

2876. 3.1.21.2-RXN (_3.1.21.2-RXN)
   an AP(apurinic or apyrimidinic) site created by glycosylic bond cleavage: <-> AP site removed from DNA:  (CCO-CYTOSOL)

2877. RXN0-2582
   AP site on DNA created by glycosylase in repair process: <-> AP site removed from DNA:  (CCO-CYTOSOL)

2878. RXN0-2602
   a damaged DNA (purine or pyrimidine): <-> an AP(apurinic or apyrimidinic) site created by glycosylic bond cleavage:  (CCO-CYTOSOL)

2879. 3-methyladenine DNA glycosylase I (RXN0-5189)
   a DNA with alkylated adenine: + H2O: H2O <-> a DNA containing a purinic site: + 3-methyladenine: C6H7N5  (CCO-CYTOSOL)

2880. 3.3.2.10-RXN (_3.3.2.10-RXN)
   an epoxide: OR1R2 + H2O: H2O <-> a glycol:  (CCO-CYTOSOL)

2881. 5.1.1.18-RXN (_5.1.1.18-RXN)
   L-serine: C3H7NO3 <-> D-serine: C3H7NO3  (CCO-CYTOSOL)

2882. 23-DIHYDROXYBENZOATE--SERINE-LIGASE-RXN (_23-DIHYDROXYBENZOATE--SERINE-LIGASE-RXN)
   L-serine: C3H7NO3 + 2,3-dihydroxybenzoate: C7H5O4 + ATP: C10H13N5O13P3 <-> N-23-dihydroxybenzoyl-L-serine: C10H10NO6 + products-of-ATP-breakdown:  (CCO-CYTOSOL)

2883. 3.5.2.16-RXN (_3.5.2.16-RXN)
   H2O: H2O + maleimide: C4H3NO2 <-> H+: H + maleamate: C4H4NO3  (CCO-CYTOSOL)

2884. 3.5.2.17-RXN (_3.5.2.17-RXN)
   5-hydroxyisourate: C5H4N4O4 + H2O: H2O <-> H+: H + 5-hydroxy-2-oxo-4-ureido-2,5-dihydro-1H imidazole-5-carboxylate: C5H5N4O5  (CCO-CYTOSOL)

2885. L-5-Carboxymethylhydantoin amidohydrolase (CARBOXYMETHYLHYDANTOINASE-RXN)
   H2O: H2O + L-5-carboxymethylhydantoin: C5H5N2O4 <-> H+: H + N-carbamoyl-L-aspartate: C5H6N2O5  (CCO-CYTOSOL)

2886. RXN-11217
   hydantoin: C3H4N2O2 + H2O: H2O <-> N-carbamoylglycine: C3H5N2O3 + H+: H  (CCO-CYTOSOL)

2887. 5-Diphosphoinositol pentakisphosphate diphosphohydrolase (RXN-10964)
   5-diphospho-1D-myo-inositol (1,2,3,4,6)pentakisphosphate: C6H7O27P7 + H2O: H2O <-> 2 H+: H + 1D-myo-inositol 1,2,3,4,5,6-hexakisphosphate: C6H6O24P6 + phosphate: HO4P  (CCO-CYTOSOL)

2888. RXN-10977
   1-diphospho-1D-myo-inositol (2,3,4,5,6)pentakisphosphate: C6H7O27P7 + H2O: H2O <-> 2 H+: H + 1D-myo-inositol 1,2,3,4,5,6-hexakisphosphate: C6H6O24P6 + phosphate: HO4P  (CCO-CYTOSOL)

2889. RXN-10978
   3-diphospho-1D-myo-inositol (1,2,4,5,6)pentakisphosphate: C6H7O27P7 + H2O: H2O <-> 2 H+: H + 1D-myo-inositol 1,2,3,4,5,6-hexakisphosphate: C6H6O24P6 + phosphate: HO4P  (CCO-CYTOSOL)

2890. RXN-10965
   1,5-bisdiphosphoinositol-1D-myo-inositol (2,3,4,6)tetrakisphosphate: C6H7O30P8 + H2O: H2O <-> H+: H + 5-diphospho-1D-myo-inositol (1,2,3,4,6)pentakisphosphate: C6H7O27P7 + phosphate: HO4P  (CCO-CYTOSOL)

2891. RXN-10970
   adenosine pentaphosphate: C10H13N5O19P5 + H2O: H2O <-> H+: H + adenosine tetraphosphate: C10H13N5O16P4 + phosphate: HO4P  (CCO-CYTOSOL)

2892. RXN-10975
   1,5-bisdiphosphoinositol-1D-myo-inositol (2,3,4,6)tetrakisphosphate: C6H7O30P8 + H2O: H2O <-> H+: H + 1-diphospho-1D-myo-inositol (2,3,4,5,6)pentakisphosphate: C6H7O27P7 + phosphate: HO4P  (CCO-CYTOSOL)

2893. RXN-10976
   3,5-bisdiphosphoinositol-1D-myo-inositol (2,3,4,6)tetrakisphosphate: C6H7O30P8 + H2O: H2O <-> H+: H + 3-diphospho-1D-myo-inositol (1,2,4,5,6)pentakisphosphate: C6H7O27P7 + phosphate: HO4P  (CCO-CYTOSOL)

2894. nucleoside-triphosphatase (XTP) (RXN0-5074)
   XTP: C10H11N4O15P3 + H2O: H2O <-> H+: H + XDP: C10H11N4O12P2 + phosphate: HO4P  (CCO-CYTOSOL)

2895. Trimetaphosphate hydrolase (TRIMETAPHOSPHATASE-RXN)
   H2O: H2O + trimetaphosphate: O9P3 <-> 2 H+: H + PPPi: O10P3  (CCO-CYTOSOL)

2896. 4.2.3.12-RXN (_4.2.3.12-RXN)
   H+: H + 7,8-dihydroneopterin triphosphate: C9H12N5O13P3 <-> PPPi: O10P3 + 6-pyruvoyl tetrahydropterin: C9H13N5O3  (CCO-CYTOSOL)

2897. UDP-sugar diphosphatase (UDPSUGARHYDRO-RXN)
   a UDP-sugar: + H2O: H2O <-> uridine-5'-phosphate: C9H11N2O9P + an alpha-D-aldose-1-phosphate: C6H11O9P + 2 H+: H  (CCO-CYTOSOL)

2898. Phloretin 1,3,5-trihydroxy-benzenehydrolase (PHLORETIN-HYDROLASE-RXN)
   H2O: H2O + phloretin: C15H14O5 <-> H+: H + phloroglucinol: C6H6O3 + phloretate: C9H9O3  (CCO-CYTOSOL)

2899. 1.97.1.2-RXN (_1.97.1.2-RXN)
   1,2,3,5-tetrahydroxybenzene: C6H6O4 + pyrogallol: C6H6O3 <-> 1,2,3,5-tetrahydroxybenzene: C6H6O4 + phloroglucinol: C6H6O3  (CCO-CYTOSOL)

2900. rxn03931 (R503-RXN)
   D-2,3-diketo-4-deoxy-epi-inositol: C6H8O5 + H2O: H2O <-> H+: H + 5-dehydro-2-deoxy-D-gluconate: C6H9O6  (CCO-CYTOSOL)

2901. SAM (RXN-11051)
   (5R)-5,6-dihydro-5-(thymidin-7-yl)thymidine (in DNA): C20H26N4O14R1R2P2 + 2 H+: H <-> thymidylyl-(3'-5')-thymidylate (in DNA): C20H28N4O14R1R2P2  (CCO-CYTOSOL)

2902. 4.2.1.103-RXN (_4.2.1.103-RXN)
   H+: H + N-cyclohexylformamide: C7H13NO <-> H2O: H2O + cyclohexyl-isocyanide: C7H12N  (CCO-CYTOSOL)

2903. 3.3.2.8-RXN (_3.3.2.8-RXN)
   a (4R)-limonene-1,2-epoxide: C10H16O + H2O: H2O <-> (1S,2S,4R)-limonene-1,2-diol: C10H18O2  (CCO-CYTOSOL)

2904. (+)-(1S,4R)-limonene-1,2- epoxide hydrolase (RXN-9464)
   (+)-(1S,4R)-limonene-1,2- epoxide: C10H16O + H2O: H2O <-> (1S,2S,4R)-limonene-1,2-diol: C10H18O2  (CCO-CYTOSOL)

2905. 3.3.2.9-RXN (_3.3.2.9-RXN)
   cis-stilbene oxide: C14H12O + H2O: H2O <-> (+)-(1R,2R)-1,2-diphenylethane-1,2-diol: C14H14O2  (CCO-CYTOSOL)

2906. (5Z,9E,14Z)-(8xi,11R,12S)-11,12-Epoxy-8-hydroxyicosa-5,9,14- (HEPOXILIN-EPOXIDE-HYDROLASE-RXN)
   H2O: H2O + (5Z,9E,14Z)-(8XI,11R,12S)-11,12-epoxy-8-hydroxyicosa-5,9,14-trienoate: C20H31O4 <-> (5Z,9E,14Z)-(8XI,11XI,12S)-8,11,12-trihydroxyicosa-5,9,14-trienoate: C20H33O5  (CCO-CYTOSOL)

2907. 5,6alpha-epoxy-5alpha-cholestan-3beta-ol hydrolase (RXN-8650)
   5,6-alpha-epoxy-5-alpha-cholestan-3-beta-ol: C27H46O2 + H2O: H2O <-> cholestane-3-beta-5-alpha,6-beta-triol: C27H48O3  (CCO-CYTOSOL)

2908. 5,6beta-epoxy-5beta-cholestan-3beta-ol hydrolase (RXN-8651)
   5,6-beta-epoxy-5-beta-cholestan-3-beta-ol: C27H46O2 + H2O: H2O <-> cholestane-3-beta-5-alpha,6-beta-triol: C27H48O3  (CCO-CYTOSOL)

2909. RXN0-3461
   peptidoglycan D-alanyl-DAP crosslink: C36H58N10O17R1R2 + H2O: H2O <-> peptidoglycan tetrapeptide, glycan chain 2: C18H30N5O9R2 + peptidoglycan tetrapeptide, glycan chain 1: C18H30N5O9R1  (CCO-CYTOSOL)

2910. 3.4.14.6-RXN (_3.4.14.6-RXN)
   a tetrapeptide: C8H10N4O5R1R2R3R + H2O: H2O <-> a dipeptide: C4H6N2O3R1R2 + a dipeptide: C4H6N2O3R1R2  (CCO-CYTOSOL)

2911. 3.4.14.1-RXN (_3.4.14.1-RXN)
   a peptide: <-> a dipeptide: C4H6N2O3R1R2  (CCO-CYTOSOL)

2912. Ala-Gly-Ala-Gly-dipeptidase (DIPEPTIDYL-DIPEPTIDASE-RXN)
   H2O: H2O + ala-gly-ala-gly: C10H18N4O5 <-> 2 ala-gly: C5H10N2O3  (CCO-CYTOSOL)

2913. 3.4.15.6-RXN (_3.4.15.6-RXN)
   cyanophycin: C10H17N5O4Protein2 + H2O: H2O <-> cyanophycin: C10H17N5O4Protein2 + [L-Asp(4-L-Arg)] dipeptide: C10H19N5O5  (CCO-CYTOSOL)

2914. ACE-2 (RXN-11112)
   angiotensin II: C50H71N13O12 + H2O: H2O <-> angiotensin-(1-7): C41H62N12O11 + L-phenylalanine: C9H11NO2  (CCO-CYTOSOL)

2915. L-phenylalanine,tetrahydrobiopterin:oxygen oxidoreductase (4-hydroxylating) (PHENYLALANINE-4-MONOOXYGENASE-RXN)
   oxygen: O2 + tetrahydrobiopterin: C9H15N5O3 + L-phenylalanine: C9H11NO2 <-> L-tyrosine: C9H11NO3 + 4alpha-hydroxy-tetrahydrobiopterin: C9H15N5O4  (CCO-CYTOSOL)

2916. 2.6.1.28-RXN (_2.6.1.28-RXN)
   phenylpyruvate: C9H7O3 + L-tryptophan: C11H12N2O2 <-> L-phenylalanine: C9H11NO2 + indole-3-pyruvate: C11H8NO3  (CCO-CYTOSOL)

2917. 2.6.1.64-RXN (_2.6.1.64-RXN)
   phenylpyruvate: C9H7O3 + L-glutamine: C5H10N2O3 <-> L-phenylalanine: C9H11NO2 + 2-keto-glutaramate: C5H6NO4  (CCO-CYTOSOL)

2918. 2.6.1.50-RXN (_2.6.1.50-RXN)
   2-keto-myo-inositol: C6H10O6 + L-glutamine: C5H10N2O3 <-> 1-amino-1-deoxy-scyllo-inositol: C6H14NO5 + 2-keto-glutaramate: C5H6NO4  (CCO-CYTOSOL)

2919. 3.5.1.92-RXN (_3.5.1.92-RXN)
   pantetheine: C11H22N2O4S + H2O: H2O <-> (R)-pantothenate: C9H16NO5 + cysteamine: C2H8NS  (CCO-CYTOSOL)

2920. 3.5.1.93-RXN (_3.5.1.93-RXN)
   (7R)-7-(4-carboxybutanamido)cephalosporanate: C15H16N2O8S + H2O: H2O <-> (7R)-7 aminocephalosporanate: C10H12N2O5S + glutarate: C5H6O4  (CCO-CYTOSOL)

2921. N-Methylhexanamide amidohydrolase (ALKYLAMIDASE-RXN)
   H2O: H2O + N-methylhexanamide: C7H15NO <-> methylamine: CH6N + hexanoate: C6H11O2  (CCO-CYTOSOL)

2922. N-Methyl-2-oxoglutaramate methylamidohydrolase (N-METHYL-2-OXOGLUTARAMATE-HYDROLASE-RXN)
   H2O: H2O + N-Methyl-2-oxoglutaramate: C6H8NO4 <-> methylamine: CH6N + 2-oxoglutarate: C5H4O5  (CCO-CYTOSOL)

2923. Acyl-homoserine-lactone acylase (RXN-10041)
   HAI-1: C8H13NO4 + H2O: H2O <-> homoserine lactone: C4H8NO2 + (R)-3-hydroxybutanoate: C4H7O3  (CCO-CYTOSOL)

2924. S-Adenosyl-L-methionine alkyltransferase (cyclizing) (ADENOSYLMETHIONINE-CYCLOTRANSFERASE-RXN)
   S-adenosyl-L-methionine: C15H23N6O5S <-> homoserine lactone: C4H8NO2 + S-methyl-5'-thioadenosine: C11H15N5O3S  (CCO-CYTOSOL)

2925. 3-oxo-C12-homoserine lactone acylase (RXN-10042)
   PAI-1: C16H27NO4 + H2O: H2O <-> homoserine lactone: C4H8NO2 + 3-oxododecanoate: C12H21O3  (CCO-CYTOSOL)

2926. Acyl-homoserine-lactone acylase (RXN-10044)
   VAI-1: C10H15NO4 + H2O: H2O <-> homoserine lactone: C4H8NO2 + 3-oxohexanoate: C6H9O3  (CCO-CYTOSOL)

2927. Acyl-homoserine-lactone acylase (RXN-10045)
   VAI-2: C12H21NO3 + H2O: H2O <-> homoserine lactone: C4H8NO2 + octanoate: C8H15O2  (CCO-CYTOSOL)

2928. Acyl-homoserine-lactone acylase (RXN-10046)
   AAI: C12H19NO4 + H2O: H2O <-> homoserine lactone: C4H8NO2 + 3-oxooctanoate: C8H13O3  (CCO-CYTOSOL)

2929. 4.4.1.14-RXN (_4.4.1.14-RXN)
   S-adenosyl-L-methionine: C15H23N6O5S <-> H+: H + S-methyl-5'-thioadenosine: C11H15N5O3S + 1-aminocyclopropane-1-carboxylate: C4H7NO2  (CCO-CYTOSOL)

2930. 4.2.1.73-RXN (_4.2.1.73-RXN)
   H+: H + protoaphin aglucone: C30H27O11 <-> H2O: H2O + xanthoaphin: C30H26O10  (CCO-CYTOSOL)

2931. 25-DIOXOPIPERAZINE-HYDROLASE-RXN (_25-DIOXOPIPERAZINE-HYDROLASE-RXN)
   H2O: H2O + 2,5-dioxopiperazine: C4H6N2O2 <-> glycylglycine: C4H8N2O3  (CCO-CYTOSOL)

2932. 3.5.2.12-RXN (_3.5.2.12-RXN)
   6-aminohexanoate cyclic dimer: C12H22N2O2 + H2O: H2O <-> 6-aminohexanoate linear dimer: C12H24N2O3  (CCO-CYTOSOL)

2933. RXN-3963
   6-aminohexanoate oligomer: <-> 6-aminohexanoate linear dimer: C12H24N2O3  (CCO-CYTOSOL)

2934. RXN-3961
   6-aminohexanoate cyclic dimer: C12H22N2O2 + H2O: H2O <-> 6-aminohexanoate linear dimer: C12H24N2O3  (CCO-CYTOSOL)

2935. ampicillinase (BETA-LACTAMASE-RXN)
   H2O: H2O + a beta-lactam: <-> a substituted beta-amino acid:  (CCO-CYTOSOL)

2936. L-Lysine-1,6-lactam lactamhydrolase (L-LYSINE-LACTAMASE-RXN)
   L-2-amino-hexano-6-lactam: C6H13N2O + H2O: H2O <-> L-lysine: C6H15N2O2  (CCO-CYTOSOL)

2937. Lysine 2,3-aminomutase (RXN0-5192)
   L-lysine: C6H15N2O2 <-> (R)-beta-lysine: C6H15N2O2  (CCO-CYTOSOL)

2938. RXN0-275
   phenylhydantoin: C9H8N2O2 + H2O: H2O <-> corresponding carbamoyl amino acid: C9H10N2O3  (CCO-CYTOSOL)

2939. RXN-6282
   5,10-methenyl-tetrahydropteroyl-[gamma-Glu](n): C15H15N7O2R + H2O: H2O <-> an N10-formyl-tetrahydrofolate: C20H23N7O6R1  (CCO-CYTOSOL)

2940. endopolyphosphatase (ENDOPOLYPHOSPHATASE-RXN)
   a polyphosphate: + H2O: H2O <-> an oligophosphate: H2O5R2P2  (CCO-CYTOSOL)

2941. M7G5PPPN-PYROPHOSPHATASE-RXN
   a 7-methylguanosine 5'-triphospho-5'-polynucleotide: C25H39N5O29R4P5 + H2O: H2O <-> a polynucleotide: + 7-methylguanosine-5-phosphate: C11H15N5O8P  (CCO-CYTOSOL)

2942. 2-HALOACID-DEHALOGENASE-RXN (_2-HALOACID-DEHALOGENASE-RXN)
   an (S)-2-haloacid: C2H2O2R1R2 + H2O: H2O <-> an (R)-2-hydroxyacid: C2H3O3R1 + a halide:  (CCO-CYTOSOL)

2943. 3.8.1.10-RXN (_3.8.1.10-RXN)
   an (S)-2-haloacid: C2H2O2R1R2 + H2O: H2O <-> an (R)-2-hydroxyacid: C2H3O3R1 + a halide:  (CCO-CYTOSOL)

2944. 3.8.1.11-RXN (_3.8.1.11-RXN)
   an (S)-2-haloacid: C2H2O2R1R2 + H2O: H2O <-> an (S)-2-hydroxyacid: C2H3O3R1 + a halide:  (CCO-CYTOSOL)

2945. 3.8.1.9-RXN (_3.8.1.9-RXN)
   an (R)-2-haloacid: C2H2O2R1R2 + H2O: H2O <-> an (S)-2-hydroxyacid: C2H3O3R1 + a halide:  (CCO-CYTOSOL)

2946. haloacetate dehalogenase (HALOACETATE-DEHALOGENASE-RXN)
   H2O: H2O + a haloacetate: <-> glycolate: C2H3O3 + a halide:  (CCO-CYTOSOL)

2947. Carboxymethyloxysuccinate glycolate-lyase (CARBOXYMETHYLOXYSUCCINATE-LYASE-RXN)
   carboxymethyloxysuccinate: C6H5O7 <-> fumarate: C4H2O4 + glycolate: C2H3O3  (CCO-CYTOSOL)

2948. RXN0-5245
   fumarate: C4H2O4 + 2 H+: H + 2 e-: <-> succinate: C4H4O4  (CCO-CYTOSOL)

2949. RXN-8966
   (R)-citramalate: C5H6O5 + succinyl-CoA: C25H35N7O19P3S <-> (R)-citramalyl-CoA: C26H37N7O20P3S + succinate: C4H4O4  (CCO-CYTOSOL)

2950. 2.8.3.13-RXN (_2.8.3.13-RXN)
   3-hydroxy-3-methylglutarate: C6H8O5 + succinyl-CoA: C25H35N7O19P3S <-> (S)-3-hydroxy-3-methylglutaryl-CoA: C27H39N7O20P3S + succinate: C4H4O4  (CCO-CYTOSOL)

2951. 2.8.3.7-RXN (_2.8.3.7-RXN)
   (S)-citramalate: C5H6O5 + succinyl-CoA: C25H35N7O19P3S <-> L-citramalyl-CoA: C26H37N7O20P3S + succinate: C4H4O4  (CCO-CYTOSOL)

2952. 3-OXOACID-COA-TRANSFERASE-RXN (_3-OXOACID-COA-TRANSFERASE-RXN)
   a 3-oxo acid: C3H3O3R + succinyl-CoA: C25H35N7O19P3S <-> 3-oxoacyl-CoA: C25H39N7O18RP3S + succinate: C4H4O4  (CCO-CYTOSOL)

2953. 3-OXOADIPATE-COA-TRANSFERASE-RXN (_3-OXOADIPATE-COA-TRANSFERASE-RXN)
   3-oxoadipate: C6H6O5 + succinyl-CoA: C25H35N7O19P3S <-> 3-oxoadipyl-CoA: C27H37N7O20P3S + succinate: C4H4O4  (CCO-CYTOSOL)

2954. 1-chlorohexane halidohydrolase (HALOALKANE-DEHALOGENASE-RXN)
   H2O: H2O + a 1-haloalkane: <-> a primary alcohol: HOR + a halide:  (CCO-CYTOSOL)

2955. (S)-2-haloacid dehalogenase (configuration-retaining) (RXN-6263)
   an (R)-2-haloacid: C2H2O2R1R2 + H2O: H2O <-> an (R)-2-hydroxyacid: C2H3O3R1 + a halide:  (CCO-CYTOSOL)

2956. (R,S)-2-haloacid dehalogenase (configuration-inverting) (RXN-6264)
   an (R)-2-haloacid: C2H2O2R1R2 + H2O: H2O <-> an (S)-2-hydroxyacid: C2H3O3R1 + a halide:  (CCO-CYTOSOL)

2957. N-Phosphocreatine hydrolase (PHOSPHOAMIDASE-RXN)
   H2O: H2O + creatine-phosphate: C4H8N3O5P <-> phosphate: HO4P + creatine: C4H9N3O2  (CCO-CYTOSOL)

2958. 3-DEHYDROQUINATE-SYNTHASE-RXN (_3-DEHYDROQUINATE-SYNTHASE-RXN)
   3-deoxy-D-arabino-heptulosonate-7-phosphate: C7H10O10P <-> 3-dehydroquinate: C7H9O6 + phosphate: HO4P  (CCO-CYTOSOL)

2959. 1.1.99.25-RXN (_1.1.99.25-RXN)
   L-quinate: C7H11O6 + pyrroloquinoline quinone: C14H3N2O8 <-> 3-dehydroquinate: C7H9O6 + reduced pyrroloquinoline-quinone: C14H5N2O8  (CCO-CYTOSOL)

2960. 3-DEHYDROQUINATE-DEHYDRATASE-RXN (_3-DEHYDROQUINATE-DEHYDRATASE-RXN)
   3-dehydroquinate: C7H9O6 <-> H2O: H2O + 3-dehydroshikimate: C7H7O5  (CCO-CYTOSOL)

2961. 2-METHYLCITRATE-DEHYDRATASE-RXN (_2-METHYLCITRATE-DEHYDRATASE-RXN)
   (2S,3S)-2-methylcitrate: C7H7O7 <-> cis-2-methylaconitate: C7H5O6 + H2O: H2O  (CCO-CYTOSOL)

2962. 4.2.1.99-RXN (_4.2.1.99-RXN)
   (2R,3S)-2-methylisocitrate: C7H7O7 <-> cis-2-methylaconitate: C7H5O6 + H2O: H2O  (CCO-CYTOSOL)

2963. 2-OXOHEPT-3-ENEDIOATE-HYDROXYLATION-RXN (_2-OXOHEPT-3-ENEDIOATE-HYDROXYLATION-RXN)
   2-oxohept-3-enedioate: C7H6O5 + H2O: H2O <-> 4-hydroxy-2-ketopimelate: C7H8O6  (CCO-CYTOSOL)

2964. 3-HYDROXYDECANOYL-ACP-DEHYDR-RXN (_3-HYDROXYDECANOYL-ACP-DEHYDR-RXN)
   a (3R)-3-hydroxyacyl-[acp]: C4H6O2a holo-[acp]R <-> a trans-delta2-enoyl-acyl-[acp]: C4H4Oa holo-[acp]R + H2O: H2O  (CCO-CYTOSOL)

2965. 3-ISOPROPYLMALISOM-RXN (_3-ISOPROPYLMALISOM-RXN)
   (2S)-2-isopropylmalate: C7H10O5 <-> 2-isopropylmaleate: C7H8O4 + H2O: H2O  (CCO-CYTOSOL)

2966. 4.2.1.100-RXN (_4.2.1.100-RXN)
   H2O: H2O + cyclohexa-1,5-dienecarbonyl-CoA: C28H38N7O17P3S <-> 6-hydroxycyclohex-1-enecarbonyl-CoA: C28H40N7O18P3S  (CCO-CYTOSOL)

2967. 4.2.1.101-RXN (_4.2.1.101-RXN)
   feruloyl-CoA: C31H40N7O19P3S + H2O: H2O <-> 4-hydroxy-3-methoxyphenyl-beta-hydroxypropionyl-CoA: C31H42N7O20P3S  (CCO-CYTOSOL)

2968. 4.1.2.41-RXN (_4.1.2.41-RXN)
   4-hydroxy-3-methoxyphenyl-beta-hydroxypropionyl-CoA: C31H42N7O20P3S <-> acetyl-CoA: C23H34N7O17P3S + vanillin: C8H8O3  (CCO-CYTOSOL)

2969. 4.1.3.35-RXN (_4.1.3.35-RXN)
   (1-hydroxycyclohexan-1-yl)acetyl-CoA: C29H44N7O18P3S <-> cyclohexanone: C6H10O + acetyl-CoA: C23H34N7O17P3S  (CCO-CYTOSOL)

2970. RXN-11140
   vanillin: C8H8O3 + an aminated amine donor: <-> vanillylamine: C8H12NO2 + a deaminated amine donor:  (CCO-CYTOSOL)

2971. RXN-11141
   S-ureidoglycine: C3H7N3O3 + an aminated amine donor: <-> oxalurate: C3H3N2O4 + a deaminated amine donor:  (CCO-CYTOSOL)

2972. RXN0-5200
   an aminated amine donor: + 2-oxobutanoate: C4H5O3 <-> a deaminated amine donor: + 2-aminobutyrate: C4H9NO2  (CCO-CYTOSOL)

2973. 1,2-Bis(4-hydroxy-3-methoxyphenyl)ethylene:oxygen oxidoreductase (LIGNOSTILBENE-ALPHA-BETA-DIOXYGENASE-RXN)
   oxygen: O2 + 1,2-bis(4-hydroxy-3-methoxyphenyl)ethylene: C16H16O4 <-> 2 vanillin: C8H8O3  (CCO-CYTOSOL)

2974. RXN-10920
   feruloyl-CoA: C31H40N7O19P3S + H2O: H2O <-> 4-hydroxy-3-methoxyphenyl-beta-hydroxypropionyl-CoA: C31H42N7O20P3S  (CCO-CYTOSOL)

2975. 4.2.1.106-RXN (_4.2.1.106-RXN)
   7-alpha,12-alpha-dihydroxy-3-oxochol-4-enoate: C24H35O5 <-> 12-alpha-hydroxy-3 oxochola-4,6-dienoate: C24H33O4 + H2O: H2O  (CCO-CYTOSOL)

2976. 4.2.1.43-RXN (_4.2.1.43-RXN)
   2-dehydro-3-deoxy-L-arabinonate: C5H7O5 <-> H2O: H2O + 2,5-dioxopentanoate: C5H5O4  (CCO-CYTOSOL)

2977. 4.2.1.58-RXN (_4.2.1.58-RXN)
   an (R)-3-hydroxybutanoyl-[acp]: C4H7O2a holo-[acp] <-> H2O: H2O + a crotonyl-[acp]: C4H5Oa holo-[acp]  (CCO-CYTOSOL)

2978. 4.2.1.59-RXN (_4.2.1.59-RXN)
   an (R)-3-hydroxyoctanoyl-[acp]: C8H15O2a holo-[acp] <-> a trans oct-2-enoyl-[acp]: C8H13Oa holo-[acp] + H2O: H2O  (CCO-CYTOSOL)

2979. 4.2.1.61-RXN (_4.2.1.61-RXN)
   an (R)-3-hydroxypalmitoyl-[acp]: C16H31O2a holo-[acp] <-> H2O: H2O + a trans hexadecenoyl-[acp]: C16H29Oa holo-[acp]  (CCO-CYTOSOL)

2980. 4.2.1.97-RXN (_4.2.1.97-RXN)
   phaseollidin-hydrate: C20H22O5 <-> (-)-phaseollidin: C20H20O4 + H2O: H2O  (CCO-CYTOSOL)

2981. 4.2.1.98-RXN (_4.2.1.98-RXN)
   16-alpha-hydroxyprogesterone: C21H30O3 <-> H2O: H2O + 16-dehydroprogesterone: C21H28O2  (CCO-CYTOSOL)

2982. ACETYLENEDICARBOXYLATE-HYDRATASE-RXN
   enol-oxaloacetate: C4H2O5 <-> H2O: H2O + acetylenedicarboxylate: C4O4  (CCO-CYTOSOL)

2983. (S,S)-tartrate hydro-lyase (D--TARTRATE-DEHYDRATASE-RXN)
   D-tartrate: C4H4O6 <-> H2O: H2O + oxaloacetate: C4H2O5  (CCO-CYTOSOL)

2984. Oxaloacetate keto-enol-isomerase (OXALOACETATE-TAUTOMERASE-RXN)
   oxaloacetate: C4H2O5 <-> enol-oxaloacetate: C4H2O5  (CCO-CYTOSOL)

2985. D-fuconate dehydratase (D-FUCONATE-HYDRATASE-RXN)
   D-fuconate: C6H11O6 <-> H2O: H2O + 2-dehydro-3-deoxy-D-fuconate: C6H9O5  (CCO-CYTOSOL)

2986. DCHTHAUERA-RXN
   cyclohex-1,5-diene-1-carboxyl-CoA: C28H38N7O17P3S + H2O: H2O <-> 6-hydroxycyclohex-1-ene-1-carboxyl-CoA: C28H40N7O18P3S  (CCO-CYTOSOL)

2987. (9Z,11E,14Z)-(13S)-hydroperoxyoctadeca-9,11,14-trienoate 12,13-hydro-lyase (HYDROPEROXIDE-DEHYDRATASE-RXN)
   (9Z,11E,14Z)-(13S)-hydroperoxyoctadeca-(9,11,14)-trienoate: C18H29O4 <-> (9Z)-(13S)-12,13-epoxyoctadeca-9,11-dienoate: C18H27O3 + H2O: H2O  (CCO-CYTOSOL)

2988. 3-cyanopyridine hydratase (NITRILE-HYDRATASE-RXN)
   an aliphatic amide: CHNOR2 <-> a nitrile: CNR + H2O: H2O  (CCO-CYTOSOL)

2989. (R)-10-Hydroxystearate 10-hydro-lyase (OLEATE-HYDRATASE-RXN)
   (R)-10-Hydroxystearate: C18H35O3 <-> oleate: C18H33O2 + H2O: H2O  (CCO-CYTOSOL)

2990. R-2-METHYLMALATE-DEHYDRATASE-RXN (_45__2-METHYLMALATE-DEHYDRATASE-RXN)
   (R)-citramalate: C5H6O5 <-> citraconate: C5H4O4 + H2O: H2O  (CCO-CYTOSOL)

2991. RXN-7838
   a cis-2-enoyl-CoA: C25H39N7O17RP3S + H2O: H2O <-> a (3R)-3-hydroxyacyl-CoA: C25H41N7O18RP3S  (CCO-CYTOSOL)

2992. OHBUTYRYL-COA-EPIM-RXN
   a (3R)-3-hydroxyacyl-CoA: C25H41N7O18RP3S <-> a (3S)-3-hydroxyacyl-CoA: C25H41N7O18RP3S  (CCO-CYTOSOL)

2993. acrylyl coenzyme A hydratase (RXN-9986)
   lactoyl-CoA: C24H40N7O18P3S <-> acrylyl-CoA: C24H34N7O17P3S + H2O: H2O  (CCO-CYTOSOL)

2994. Scytalone 7,8-hydro-lyase (SCYTALONE-DEHYDRATASE-RXN)
   scytalone: C10H10O4 <-> 1,3,8-naphthalenetriol: C10H8O3 + H2O: H2O  (CCO-CYTOSOL)

2995. DNA-4,6-diamino-5-formamidopyrimidine 8-C,9-N-lyase (cyclizing (PURINE-IMIDAZOLE-RING-CYCLASE-RXN)
   DNA-4,6-diamino-5-formamidopyrimidine: <-> H2O: H2O + a DNA adenine:  (CCO-CYTOSOL)

2996. 4.3.3.3-RXN (_4.3.3.3-RXN)
   dopamine: C8H12NO2 + secologanin: C17H24O10 <-> H2O: H2O + deacetylisoipecoside: C25H34NO11  (CCO-CYTOSOL)

2997. 4.3.3.4-RXN (_4.3.3.4-RXN)
   dopamine: C8H12NO2 + secologanin: C17H24O10 <-> H2O: H2O + deacetylipecoside: C25H34NO11  (CCO-CYTOSOL)

2998. RXN-10937
   dimethylsulfoniopropionate: C5H10O2S + H2O: H2O <-> H+: H + dimethylsulfide: C2H6S + 3-hydroxypropionate: C3H5O3  (CCO-CYTOSOL)

2999. Peptidylamidoglycolate peptidylamide-lyase (PEPTIDYLAMIDOGLYCOLATE-LYASE-RXN)
   peptidylamidoglycolate: C8H10N3O6R3 <-> H+: H + peptidyl amide: C6H8N3O3R3 + glyoxylate: C2HO3  (CCO-CYTOSOL)

3000. 3-HYDROXYASPARTATE-ALDOLASE-RXN (_3-HYDROXYASPARTATE-ALDOLASE-RXN)
   erythro-3-hydroxy-L-aspartate: C4H6NO5 <-> glycine: C2H5NO2 + glyoxylate: C2HO3  (CCO-CYTOSOL)

3001. L-threo-3-phenylserine benzaldehyde-lyase (PHENYLSERINE-ALDOLASE-RXN)
   L-threo-3-phenylserine: C9H11NO3 <-> benzaldehyde: C7H6O + glycine: C2H5NO2  (CCO-CYTOSOL)

3002. 2-hydroxy-1,2-diphenylethanone benzaldehyde-lyase (BENZOIN-ALDOLASE-RXN)
   benzoin: C14H12O2 <-> 2 benzaldehyde: C7H6O  (CCO-CYTOSOL)

3003. 3-KETOVALIDOXYLAMINE-C-N-LYASE-RXN (_3-KETOVALIDOXYLAMINE-C-N-LYASE-RXN)
   4-nitrophenyl-3-ketovalidamine: C13H16N2O6 <-> H+: H + 4-nitroaniline: C6H6N2O2 + 5-D-(5/6)-5-C-(hydroxymethyl)-2,6-dihydroxycyclohex-2-en-1-one: C7H9O4  (CCO-CYTOSOL)

3004. 4.99.1.3-RXN (_4.99.1.3-RXN)
   sirohydrochlorin: C42H38N4O16 + Co2+: Co <-> cobalt-sirohydrochlorin: C42H36N4O16Co + 2 H+: H  (CCO-CYTOSOL)

3005. alkylmercury lyase (ALKYLMERCURY-LYASE-RXN)
   an alkylmercury: RHg + H+: H <-> an alkane: + Hg2+: Hg  (CCO-CYTOSOL)

3006. sirohydrochlorin cobaltochelatase (RXN-8759)
   precorrin-2: C42H41N4O16 + Co2+: Co <-> cobalt-precorrin-2: C42H39N4O16Co + 2 H+: H  (CCO-CYTOSOL)

3007. 5.4.1.2-RXN (_5.4.1.2-RXN)
   H+: H + precorrin-8x: C45H53N4O14 <-> hydrogenobyrinate: C45H54N4O14  (CCO-CYTOSOL)

3008. 5.5.1.2-RXN (_5.5.1.2-RXN)
   H+: H + 3-carboxy-cis,cis-muconate: C7H3O6 <-> 2-carboxy-5-oxo-2,5-dihydrofuran-2-acetate: C7H4O6  (CCO-CYTOSOL)

3009. Tetrahydroxypteridine lyase (isomerizing) (TETRAHYDROXYPTERIDINE-CYCLOISOMERASE-RXN)
   tetrahydroxypteridine: C6H4N4O4 <-> H+: H + xanthine-8-carboxylate: C6H3N4O4  (CCO-CYTOSOL)

3010. DCARNCOALIG-RXN
   H+: H + coenzyme A: C21H32N7O16P3S + D-carnitine: C7H15NO3 <-> D-carnitinyl-CoA: C28H46N8O18P3S + H2O: H2O  (CCO-CYTOSOL)

3011. carnitine-CoA racemase (CARNCOARACE-RXN)
   D-carnitinyl-CoA: C28H46N8O18P3S <-> L-carnitinyl-CoA: C28H46N8O18P3S  (CCO-CYTOSOL)

3012. 4.99.1.5-RXN (_4.99.1.5-RXN)
   an aliphatic aldoxime: CH2NOR <-> an aliphatic nitrile: CNR + H2O: H2O  (CCO-CYTOSOL)

3013. 4.99.1.7-RXN (_4.99.1.7-RXN)
   phenylacetaldoxime: C8H9NO <-> phenylacetonitrile: C8H7N + H2O: H2O  (CCO-CYTOSOL)

3014. CYTC-OX-RXN
   cyto proteins-2e + 4 H+: H + oxygen: O2 <-> cyto proteins + 2 H2O: H2O  (CCO-CYTOSOL)

3015. RXN0-6370 (RXN0-5242)
   nitrate: NO3 + 2 H+: H + 2 e-: <-> nitrite: NO2 + H2O: H2O  (CCO-CYTOSOL)

3016. RXN0-5265
   oxygen: O2 + 4 H+: H + 4 e-: <-> 2 H2O: H2O  (CCO-CYTOSOL)

3017. RXN-9928
   a quinone: + 2 H+: H + 2 e-: <-> a quinol:  (CCO-CYTOSOL)

3018. 1.8.5.2-RXN (_1.8.5.2-RXN)
   2 thiosulfate: HO3S2 + a quinone: <-> tetrathionate: O6S4 + a quinol:  (CCO-CYTOSOL)

3019. RXN0-5309
   ubiquinone-8: C49H74O4 + 2 H+: H + 2 e-: <-> ubiquinol-8: C49H76O4  (CCO-CYTOSOL)

3020. TEICHOICSYN1-RXN
   di-trans,poly-cis-undecaprenyl phosphate: C55H89O4P + UDP-alpha-N-acetyl-D-glucosamine: C17H25N3O17P2 <-> undecaprenyl-N-acetyl-alpha-D-glucosaminyl-pyrophosphate: C63H103NO12P2 + uridine-5'-phosphate: C9H11N2O9P  (CCO-CYTOSOL)

3021. 4.1.2.8-RXN (_4.1.2.8-RXN)
   indole-3-glycerol-phosphate: C11H12NO6P <-> indole: C8H7N + D-glyceraldehyde-3-phosphate: C3H5O6P  (CCO-CYTOSOL)

3022. 5.5.1.13-RXN (_5.5.1.13-RXN)
   all-trans-geranyl-geranyl diphosphate: C20H33O7P2 <-> ent-copalyl diphosphate: C20H33O7P2  (CCO-CYTOSOL)

3023. 5.4.2.5-RXN (_5.4.2.5-RXN)
   alpha-D-glucose 1-phosphate: C6H11O9P <-> alpha-D-glucose 6-phosphate: C6H11O9P  (CCO-CYTOSOL)

3024. 3.1.4.47-RXN (_3.1.4.47-RXN)
   6-(alpha-D-glucosaminyl)-1-phosphatidyl-1D-myo-inositol: C17H28NO17R2P <-> 6-(alpha-D-glucosaminyl)-1D-myo-inositol 1,2-cyclic phosphate: C12H22NO12P + a 1,2-diacylglycerol: C5H6O5R1R2  (CCO-CYTOSOL)

3025. Sucrose glucosylmutase (ISOMALTULOSE-SYNTHASE-RXN)
   sucrose: C12H22O11 <-> palatinose: C12H22O11  (CCO-CYTOSOL)

3026. FAD-RED-RXN
   NAD(P)H: HNAD(P)+ + an oxidized flavoprotein (FAD): <-> NAD(P)+: + a reduced flavoprotein (FADH2):  (CCO-CYTOSOL)